One subsystem of 948102.3 (emmamglass/ProbioticsAndWomensHealth), a genome-scale metabolic model of Mycobacteroides franklinii: 14 reactions and 34 genes.
The model file names no subsystems; reactions are grouped by the subsystem or pathway that their identifiers have in BiGG, VMH, KEGG or MetaCyc, so a group may be only a fragment of its pathway.
Gene identifiers with a prefix, such as msao:MYCSP_07980, appear to be sequence matches in KEGG and can belong to other species.

1. CAT, EC 1.11.1.21, 1.11.1.6
   2 H2O2 -> 2 H2O + O2  (cytosol)
   Genes: msao:MYCSP_07980 or rsa:RSal33209_0845 or mche:BB28_01710

2. (2S)-ethylmalonyl-CoA epimerase, EC 5.1.99.1
   Ethylmalonyl-CoA <-> (2R)-ethylmalonyl-CoA  (cytosol)
   Genes: mmc:Mmcs_2857 or exm:U719_02820 or mche:BB28_07280 or pcaf:DSC91_002430

3. Phosphoglycolate Phosphatase, Glyoxysomal, EC 3.1.3.18
   2-Phosphoglycolate + H2O -> Phosphate + Glycolate  (cytosol)
   Genes: ncy:NOCYR_3814 or cgy:CGLY_10085 or msal:DSM43276_01696

4. Glycolate dehydrogenase (NAD), EC 1.1.1.26, 1.1.1.29, 1.1.99.14
   NAD + Glycolate <-> Glyoxalate + NADH + H+  (cytosol)
   Genes: hpel:HZS54_15730 or mkn:MKAN_16900

5. ICL, EC 4.1.3.1
   D-threo-Isocitric acid <-> Succinate + Glyoxalate  (cytosol)
   Genes: mche:BB28_21090

6. (S)-2-Hydroxy-Acid Oxidase, EC 1.1.3.15
   O2 + Glycolate -> H2O2 + Glyoxalate  (cytosol)
   Genes: mab:MAB_1407c

7. (3R)-3-Hydroxybutanoyl-CoA hydro-lyase, EC 4.2.1.55
   (R)-3-Hydroxybutanoyl-CoA <-> H2O + Crotonyl-CoA  (cytosol)
   Genes: dwd:DSCW_55620

8. Oxalate Decarboxylase, EC 4.1.1.2
   Oxalate + H+ -> CO2 + Formate  (cytosol)
   Genes: miz:BAB75_26910 or rpt:Rpal_1526

9. Nad+ Oxidoreductase, EC 1.17.1.9, 1.2.1.2
   Formate + NAD -> NADH + CO2  (cytosol)
   Genes: rtr:RTCIAT899_CH16655 or crs:FQB35_02855 or msm:MSMEG_3521 or mrh:MycrhN_3750 or mste:MSTE_00942 or art:Arth_3721 or atu:Atu1548

10. Formyltetrahydrofolate Hydrolase, EC 3.5.1.10
   H2O + 10-Formyltetrahydrofolate <-> Formate + H+ + Tetrahydrofolate  (cytosol)
   Genes: mab:MAB_1306

11. Aminomethyltransferase, EC 1.4.4.2, 1.8.1.4, 2.1.2.10
   NAD + Glycine + Tetrahydrofolate <-> NADH + CO2 + NH3 + 5-10-Methylenetetrahydrofolate  (cytosol)
   Genes: mmas:MYMAC_006077 or mmv:MYCMA_2301 or msal:DSM43276_02126 or miz:BAB75_12935 or cgh:CGC50_04720 or cthm:CFE_2278 or ssan:NX02_15605 or mabl:MMASJCM_1963

12. tartrate dehydrogenase, EC 1.1.1.93
   Tartrate + NAD <-> Oxaloglycolate + NADH + H+  (cytosol)
   Genes: msal:DSM43276_04274

13. meso-Tartaric acid:NAD+ oxidoreductase, EC 1.1.1.93
   meso-Tartrate + NAD <-> NADH + H+ + Oxaloglycolate  (cytosol)
   Genes: msal:DSM43276_04274

14. glycolaldehyde:NAD+ oxidoreductase, EC 1.2.1.21
   Glycolaldehyde + H2O + NAD -> NADH + 2 H+ + Glycolate  (cytosol)

Subsystem: Glyoxylate and dicarboxylate metabolism